myb71 (jotech/gapseq): L-glutamate degradation II
Organism: an organism or community that the file does not name
8 reactions and 10 genes.

1. L-Aspartate:2-oxoglutarate aminotransferase (rxn00260_c0), EC 2.6.1.1, 2.6.1.57, 2.6.1.27
   2-Oxoglutarate + L-Aspartate <-> L-Glutamate + Oxaloacetate  (cytosol)
   Genes: MYb71_1_1817 or MYb71_1_2436 or MYb71_2_1224 or MYb71_2_1397 or MYb71_2_759 or MYb71_3_143 or MYb71_3_69

2. L-Phenylalanine:2-oxoglutarate aminotransferase (rxn00493_c0), EC 2.6.1.1, 2.6.1.57, 2.6.1.27
   2-Oxoglutarate + L-Phenylalanine <-> L-Glutamate + Phenylpyruvate  (cytosol)
   Genes: MYb71_1_1817 or MYb71_1_2436 or MYb71_2_1224 or MYb71_2_1397 or MYb71_2_759 or MYb71_3_143 or MYb71_3_69

3. L-Tyrosine:2-oxoglutarate aminotransferase (rxn00527_c0), EC 2.6.1.1, 2.6.1.57, 2.6.1.27
   2-Oxoglutarate + L-Tyrosine <-> L-Glutamate + p-hydroxyphenylpyruvate  (cytosol)
   Genes: MYb71_1_1817 or MYb71_1_2436 or MYb71_2_1224 or MYb71_2_1397 or MYb71_2_759 or MYb71_3_143 or MYb71_3_69

4. L-Cysteine:2-oxoglutarate aminotransferase (rxn00647_c0), EC 2.6.1.1, 2.6.1.57, 2.6.1.27
   2-Oxoglutarate + L-Cysteine <-> L-Glutamate + Mercaptopyruvate  (cytosol)
   Genes: MYb71_1_1817 or MYb71_1_2436 or MYb71_2_1224 or MYb71_2_1397 or MYb71_2_2145 or MYb71_2_759 or MYb71_3_143 or MYb71_3_69

5. L-Cysteate:2-oxoglutarate aminotransferase (rxn01757_c0), EC 2.6.1.1, 2.6.1.57, 2.6.1.27
   2-Oxoglutarate + L-Cysteate <-> L-Glutamate + 3-Sulfopyruvate  (cytosol)
   Genes: MYb71_1_1817 or MYb71_1_2436 or MYb71_2_1224 or MYb71_2_1397 or MYb71_2_759 or MYb71_3_143 or MYb71_3_69

6. 3-Sulfino-L-alanine:2-oxoglutarate aminotransferase (rxn01906_c0), EC 2.6.1.1, 2.6.1.57, 2.6.1.27
   2-Oxoglutarate + 3-Sulfinoalanine <-> L-Glutamate + 3-Sulfinopyruvate  (cytosol)
   Genes: MYb71_1_1817 or MYb71_1_2436 or MYb71_2_1224 or MYb71_2_1397 or MYb71_2_759 or MYb71_3_143 or MYb71_3_69

7. L-erythro-4-Hydroxyglutamate:2-oxoglutarate aminotransferase (rxn15507_c0), EC 2.6.1.1, 2.6.1.57, 2.6.1.27
   2-Oxoglutarate + (2S,4R)-2-amino-4-hydroxypentanedioate <-> L-Glutamate + (2R)-2-hydroxy-4-oxopentanedioate  (cytosol)
   Genes: MYb71_1_1817 or MYb71_1_2436 or MYb71_2_1224 or MYb71_2_1397 or MYb71_2_759 or MYb71_3_143 or MYb71_3_69

8. L-Aspartate ammonia-lyase (rxn00347_c0), EC 3.5.1.38, 3.5.1.2
   L-Aspartate -> NH3 + Fumarate  (cytosol)
   Genes: MYb71_1_2628 or MYb71_2_1716